AGORA2 Yersinia pseudotuberculosis B 6863: NAD metabolism
Organism: Yersinia pseudotuberculosis B 6863
20 reactions and 25 genes.

1. L-aspartate oxidase (ASPO1), EC 1.4.3.16
   L-aspartate + H2O + O2 → Hydrogen peroxide + Ammonium + Oxaloacetate  (cytosol)
   Genes: QZ04_RS16645 or WP_002217781.1

2. L-aspartate oxidase (ASPO5), EC 1.4.3.16
   L-aspartate + Fumarate → H+ + Iminoaspartate + Succinate  (cytosol)

3. quinolinate synthase (QULNS), EC 4.1.99.-
   Dihydroxyacetone phosphate + Iminoaspartate → 2 H2O + phosphate + quinolinate(2-)  (cytosol)
   Genes: 1286086.3.3710.peg

4. Nicotinate-Nucleotide Diphosphorylase (Carboxylating) (NNDPR), EC 2.4.2.19
   2 H+ + 5-Phospho-alpha-D-ribose 1-diphosphate + quinolinate(2-) → CO2 + Nicotinate D-ribonucleotide + Diphosphate  (cytosol)
   Genes: 1286086.3.779.peg

5. Nicotinate-Nucleotide Adenylyltransferase (NNATr), EC 2.7.7.1, 2.7.7.18
   ATP + H+ + Nicotinate D-ribonucleotide → Deamino-NAD+ + Diphosphate  (cytosol)
   Genes: 1286086.3.1433_4.peg

6. NAD synthase (nh3) (NADS1), EC 6.3.1.5, 6.3.5.1
   ATP + Deamino-NAD+ + Ammonium → AMP + H+ + NAD+ + Diphosphate  (cytosol)
   Genes: 1286086.3.3517.peg

7. NAD Synthase (Glutamine-Hydrolysing) (NADS2), EC 6.3.5.1
   ATP + Deamino-NAD+ + L-glutamine + H2O → AMP + L-glutamate + H+ + NAD+ + Diphosphate  (cytosol)
   Genes: QZ04_RS16515 or WP_011192822.1

8. Deamino-NAD+ Nucleotidohydrolase (r0584), EC 3.6.1.9
   Deamino-NAD+ + H2O ⇌ AMP + 2 H+ + Nicotinate D-ribonucleotide  (cytosol)
   Genes: WP_012414117.1

9. Nicotinate-nucleotide dimethylbenzimidazole phosphoribosyltransferase (NNDMBRT), EC 2.4.2.21
   5,6-Dimethylbenzimidazole + Nicotinate D-ribonucleotide → N1-(5-Phospho-alpha-D-ribosyl)-5,6-dimethylbenzimidazole + H+ + Nicotinate  (cytosol)

10. NAPRTase (NAPRT), EC 2.4.2.11
   H+ + Nicotinate + 5-Phospho-alpha-D-ribose 1-diphosphate → Nicotinate D-ribonucleotide + Diphosphate  (cytosol)
   Genes: pncB [WP_002228013.1] or QZ04_RS01420

11. nucleotide phosphatase (NP1_r), EC 2.4.2.1
   H+ + Nicotinate + alpha-D-Ribose 1-phosphate ⇌ Nicotinate D-ribonucleoside + phosphate  (cytosol)
   Genes: QZ04_RS12600 or (xapA [WP_011191966.1] or deoD [WP_011191689.1])

12. L-aspartate oxidase (ASPO6), EC 1.4.3.16
   L-aspartate + O2 → Hydrogen peroxide + H+ + Iminoaspartate  (cytosol)
   Genes: 1286086.3.3545.peg

13. NAD diphosphatase (NADDP), EC 3.6.1.22, 3.6.1.9
   H2O + NAD+ → AMP + 2 H+ + NMN  (cytosol)
   Genes: WP_012414117.1

14. nicotinamide-nucleotide adenylyltransferase (NMNAT), EC 2.7.7.1, 2.7.7.18
   ATP + H+ + NMN → NAD+ + Diphosphate  (cytosol)
   Genes: QZ04_RS12580 or QZ04_RS06710

15. NMN phosphatase (NMNPH), EC 3.1.3.2
   ADP + H+ + NMN → ATP + N-Ribosylnicotinamide  (cytosol)
   Genes: QZ04_RS12580 or QZ04_RS01490

16. Purine-Nucleoside Phosphorylase (PNP), EC 2.4.2.-, 2.4.2.1
   phosphate + N-Ribosylnicotinamide ⇌ H+ + Nicotinamide + alpha-D-Ribose 1-phosphate  (cytosol)
   Genes: QZ04_RS12600 or (deoD [WP_011191689.1] or xapA [WP_011191966.1])

17. nicotinamidase (NNAM), EC 3.5.1.19
   H2O + Nicotinamide → Nicotinate + Ammonium  (cytosol)
   Genes: QZ04_RS08225

18. NAD Kinase (NADK), EC 2.7.1.23
   ATP + NAD+ → ADP + H+ + NADP+  (cytosol)
   Genes: QZ04_RS03990

19. NAD kinase (dTTP) (NADK2), EC 2.7.1.23
   dTTP + NAD+ → dTDP + H+ + NADP+  (cytosol)
   Genes: QZ04_RS03990

20. NAD(P) transhydrogenase (B-specific) (THD1), EC 1.6.1.1
   NAD+ + NADPH ⇌ NADH + NADP+  (cytosol)
   Genes: (QZ04_RS05860 or sthA [WP_002209477.1]) or QZ04_RS09065 or (pntB [WP_002211020.1] or QZ04_RS09060)